One subsystem of AGORA2 Campylobacter jejuni subsp jejuni P110B, a genome-scale metabolic model of Campylobacter jejuni subsp jejuni P110B, version 2.01: 6 reactions and 9 genes.

1. D-Fructose 1-Phosphate D-Glyceraldehyde-3-Phosphate-Lyase, EC 4.1.2.13
   D-Fructose 1-phosphate ⇌ Dihydroxyacetone phosphate + D-Glyceraldehyde  (cytosol)
   Genes: CJJP110B_RS0106575

2. GDP-D-Mannose Dehydratase, EC 4.2.1.47
   GDP-alpha-D-mannose(2-) → GDP-4-dehydro-6-deoxy-alpha-D-mannose(2-) + Water  (cytosol)
   Genes: CJJP110B_RS0107565 or WP_002896840.1

3. GDP-L-Fucose Synthase, EC 1.1.1.271
   GDP-4-dehydro-6-deoxy-alpha-D-mannose(2-) + proton + Nicotinamide adenine dinucleotide phosphate - reduced → GDP-L-fucose(2-) + Nicotinamide adenine dinucleotide phosphate  (cytosol)
   Genes: CJJP110B_RS0107570

4. Phosphomannomutase, EC 5.4.2.8
   D-Mannose 1-phosphate ⇌ D-Mannose 6-phosphate  (cytosol)
   Genes: CJJP110B_RS0104065

5. salicylaldehyde:NAD+ oxidoreductase
   Water + Nicotinamide adenine dinucleotide + Salicylaldehyde ⇌ 2 proton + Nicotinamide adenine dinucleotide - reduced + Salicylic acid, o-Hydroxybenzoic acid  (cytosol)
   Genes: CJJP110B_RS0103150 or WP_002868665.1

6. xylose isomerase, EC 5.3.1.5
   D-glucose ⇌ D-Fructose  (cytosol)
   Genes: WP_002855462.1 or CJJP110B_RS0107650

Subsystem: Fructose and mannose metabolism